1637511.0 (lanl/friendlyNets): Reactions with no subsystem (part 1 of 2)
Organism: Bacteroides sp. N54.MGS-20
252 reactions and 231 genes.

- fa6 + ATP + CoA => AMP + fa6coa + PPi in the cytosol. FACOAL160(ISO) (EC 6.2.1.3), encoded by WP_122141913.1 or WP_032535413.1 or WP_122142575.1 or WP_005808472.1 or WP_122143571.1 or WP_122143342.1.
- Myristoyl-ACP + CoA <=> Myristoyl-CoA + ACP in the cytosol. [Acyl-carrier-protein] acetyltransferase, encoded by WP_022012733.1.
- Octodecanoyl-ACP + CoA + H+ <=> strcoa + ACP in the cytosol. stearyl-ACP:[acyl-carrier-protein] transferase (EC 2.3.1.3), encoded by WP_005781287.1 or WP_022012733.1.
- hexadecenoate + ATP + ACP => Hexadecenoyl-ACP + PPi + AMP + 2 H+ in the cytosol. acyl-[acyl-carrier-protein] synthetase  (n-C16:1) (EC 6.2.1.20), encoded by WP_005779510.1 or WP_122143572.1.
- ATP + ddca + ACP => PPi + AMP + H+ + Dodecanoyl-ACP in the cytosol. laurate-[acyl-carrier-protein] ligase (EC 6.2.1.20), encoded by WP_005779510.1 or WP_122143572.1.
- Glycerol-3-phosphate + Dodecanoyl-ACP => 1-dodecanoyl-sn-glycerol 3-phosphate + ACP in the cytosol. glycerol-3-phosphate acyltransferase (C12:0) (EC 2.3.1.15), encoded by WP_005779510.1 or WP_122143572.1.
- tetradecenoate + ATP + ACP => PPi + AMP + 2 H+ + Tetradecenoyl-ACP in the cytosol. acyl-[acyl-carrier-protein] synthetase  (n-C14:1) (EC 6.2.1.20), encoded by WP_005779510.1 or WP_122143572.1.
- Tetradecenoyl-ACP + 2 H+ + Glycerol-3-phosphate => 1-tetradec-7-enoyl-sn-glycerol 3-phosphate + ACP in the cytosol. glycerol-3-phosphate acyltransferase (C14:1) (EC 2.3.1.15), encoded by WP_005779510.1 or WP_122143572.1.
- 0.00280616 Heme + 0.00280616 Siroheme + 0.0311453 Phosphatidylglycerol dioctadecanoyl + 0.0250106 core oligosaccharide lipid A + 0.00280616 Ca2+ + 0.0311453 Stearoylcardiolipin (B. subtilis) + 0.00280616 Calomide + 0.00280616 Tetrahydrofolate + 0.00280616 Ubiquinone-8 + 0.00280616 Fe2+ + 0.0250106 Peptidoglycan polymer (n subunits) + 0.00280616 Menaquinone 8 + 0.00280616 Riboflavin + 0.00280616 NAD + 40.1102 ATP + 0.219088 L-Glutamate + 0.0908319 UTP + 0.00280616 FMN + 0.00280616 Spermidine + 0.00280616 CoA + 0.0311453 phosphatidylethanolamine dioctadecanoyl + 0.00280616 Sulfate + 0.427934 L-Alanine + DNA replication + 0.00280616 Mn2+ + 0.00280616 Zn2+ + 0.211073 L-Threonine + 0.00280616 10-Formyltetrahydrofolate + 0.00280616 Pyridoxal phosphate + 0.00280616 BIOT + 0.00280616 ACP + 0.246697 L-Arginine + 0.00280616 S-Adenosyl-L-methionine + 0.0157642 TTP + Protein biosynthesis + 0.135407 GTP + 0.375389 L-Leucine + 0.00280616 GSH + 0.00280616 Co2+ + 0.00280616 Cu2+ + 0.200831 L-Aspartate + 0.184355 L-Proline + 0.0841036 CTP + 0.00280616 2-Demethylmenaquinone 8 + 0.241799 L-Isoleucine + 0.219088 L-Glutamine + 0.00280616 NADP + 0.00280616 5-Methyltetrahydrofolate + 0.50987 Glycine + 0.154519 L-Phenylalanine + RNA transcription + 0.00280616 Putrescine + 0.0162769 dCTP + 0.200831 L-Asparagine + 0.127801 L-Methionine + 0.00280616 UDP-N-acetylglucosamine + 0.0157642 dATP + 0.00280616 Cl- + 0.352233 L-Valine + 0.0250106 Bactoprenyl diphosphate + 0.120677 L-Tyrosine + 0.0472019 L-Tryptophan + 0.0162769 dGTP + 0.00280616 fe3 + 0.0761465 L-Cysteine + 0.00280616 TPP + 0.0792636 L-Histidine + 35.5403 H2O + 0.00280616 FAD + 0.179456 L-Serine + 0.00280616 K+ + 0.285438 L-Lysine + 0.00280616 Mg => 0.00280616 apo-ACP + Biomass + 40 ADP + 40 H+ + 0.4846 PPi + 39.9972 Phosphate + 0.00280616 Dimethylbenzimidazole + 0.0250106 Peptidoglycan polymer (n-1 subunits) + 0.00280616 Cobinamide in the cytosol. biomass, no gene assigned.
- Peptidoglycan polymer (n-1 subunits) + Undecaprenyl-diphospho-N-acetylmuramoyl--N-acetylglucosamine-L-ala-D-glu-meso-2-6-diaminopimeloyl-D-ala-D-ala <=> Peptidoglycan polymer (n subunits) + Bactoprenyl diphosphate in the cytosol. Peptidoglycan subunit synthesis, encoded by WP_122142000.1 or WP_122143060.1.
- (O16 antigen)x2 undecaprenyl diphosphate + O16 antigen undecaprenyl diphosphate <=> Bactoprenyl diphosphate + (O16 antigen)x3 undecaprenyl diphosphate in the cytosol. O16 antigen polymerase (periplasm), encoded by WP_220575416.1.
- 2 O16 antigen undecaprenyl diphosphate <=> Bactoprenyl diphosphate + (O16 antigen)x2 undecaprenyl diphosphate in the cytosol. O16 antigen polymerase (periplasm), encoded by WP_220575416.1.
- => DNA replication in the cytosol. DNA replication, encoded by WP_122130975.1 or (WP_122142299.1 and WP_005781424.1 and WP_005776338.1 and WP_032530229.1 and WP_005779291.1 and WP_181996520.1 and WP_044300984.1 and WP_122142130.1 and WP_220575415.1 and WP_005806961.1 and WP_005783087.1 and WP_122142821.1).
- gly-asp-L + H2O <=> Glycine + L-Aspartate in the cytosol. aminopeptidase (EC 3.4.13.18), encoded by WP_122141546.1 or WP_005806458.1 or WP_122143400.1.
- Gly-Phe + H2O <=> L-Phenylalanine + Glycine in the cytosol. Gly-Phe aminopeptidase (EC 3.4.11.2), encoded by WP_122141546.1 or WP_005806458.1 or WP_122143400.1.
- L-alanylglycine + H2O <=> L-Alanine + Glycine in the cytosol. aminopeptidase (EC 3.4.13.18), encoded by WP_122141546.1 or WP_005806458.1 or WP_122143400.1.
- Gly-Tyr + H2O <=> L-Tyrosine + Glycine in the cytosol. Gly-Try aminopeptidase (EC 3.4.11.2), encoded by WP_122141546.1 or WP_005806458.1 or WP_122143400.1.
- Gly-Gln + H2O <=> Glycine + L-Glutamine in the cytosol. aminopeptidase (EC 3.4.13.18), encoded by WP_122141546.1 or WP_005806458.1 or WP_122143400.1.
- Gly-Cys + H2O <=> Glycine + L-Cysteine in the cytosol. Gly-Cys aminopeptidase (EC 3.4.11.2), encoded by WP_122141546.1 or WP_005806458.1 or WP_122143400.1.
- gly-glu-L + H2O <=> L-Glutamate + Glycine in the cytosol. methionyl aminopeptidase, encoded by WP_122141546.1 or WP_005806458.1 or WP_122143400.1.
- 10-Formyltetrahydrofolate + ATP + L-Glutamate => 10-Formyl-THF-L-glutamate + ADP + Phosphate + H+ in the cytosol. 10-Formyltetrahydrofolate:L-glutamate ligase (ADP-forming) (EC 6.3.2.12, 6.3.2.17), encoded by WP_122141729.1 and WP_122141729.1.
- ala-L-glu-L + H2O <=> L-Glutamate + L-Alanine in the cytosol. methionyl aminopeptidase, encoded by WP_122141546.1 or WP_005806458.1 or WP_122143400.1.
- ala-L-Thr-L + H2O <=> L-Threonine + L-Alanine in the cytosol. methionyl aminopeptidase, encoded by WP_122141546.1 or WP_005806458.1 or WP_122143400.1.
- Ala-Gln + H2O <=> L-Alanine + L-Glutamine in the cytosol. aminopeptidase (EC 3.4.13.18), encoded by WP_122141546.1 or WP_005806458.1 or WP_122143400.1.
- ala-L-asp-L + H2O <=> L-Alanine + L-Aspartate in the cytosol. aminopeptidase (EC 3.4.13.18), encoded by WP_122141546.1 or WP_005806458.1 or WP_122143400.1.
- Ala-His + H2O <=> L-Alanine + L-Histidine in the cytosol. aminopeptidase (EC 3.4.13.18), encoded by WP_122141546.1 or WP_005806458.1 or WP_122143400.1.
- met-L-ala-L + H2O + H+ <=> L-Alanine + L-Methionine in the cytosol. methionyl aminopeptidase, encoded by WP_122141546.1 or WP_005806458.1 or WP_122143400.1.
- H2O + L-Methionine + trdox <=> L-Methionine (R)-S-oxide + trdrd in the cytosol. L-methionine:thioredoxin-disulfide S-oxidoreductase [L-methionine (R)-S-oxide-forming] (EC 1.8.4.14), encoded by WP_005776577.1.
- H2S2O3 + O-Acetyl-L-serine + trdrd => Acetate + Sulfite + H+ + L-Cysteine + trdox in the cytosol. O3-acetyl-L-serine:thiosulfate 2-amino-2-carboxyethyltransferase (reducing, L-cysteine-forming) (EC 2.5.1.47, 2.5.1.49), encoded by WP_122143650.1 or WP_032531534.1.
- Peptide-L-methionine + H2O + trdox <=> Peptide-L-methionine (R)-S-oxide + trdrd in the cytosol. peptide-methionine:thioredoxin-disulfide S-oxidoreductase (EC 1.8.4.12), encoded by WP_122142545.1.
- H2O2 + trdrd => 2 H2O + trdox in the cytosol. hydrogen peroxide reductase (thioredoxin) (EC 1.11.1.-), encoded by WP_122143668.1.
- Gly-Met + H2O <=> Glycine + L-Methionine in the cytosol. aminopeptidase (EC 3.4.13.18), encoded by WP_122141546.1 or WP_005806458.1 or WP_122143400.1.
- Gly-Leu + H2O <=> Glycine + L-Leucine in the cytosol. Gly-Leu aminopeptidase (EC 3.4.11.2), encoded by WP_122141546.1 or WP_005806458.1 or WP_122143400.1.
- gly-asn-L + H2O <=> Glycine + L-Asparagine in the cytosol. methionyl aminopeptidase, encoded by WP_122141546.1 or WP_005806458.1 or WP_122143400.1.
- GTP + Sulfate + H2O + ATP => GDP + APS + Phosphate + PPi + H+ in the cytosol. Sulfate adenyltransferase, encoded by WP_005776456.1 and WP_005776455.1.
- Succinylbenzoyl-CoA => CoA + 1-4-Dihydroxy-2-naphthoate in the cytosol. O-Succinylbenzoyl-CoA 1,4-dihydroxy-2-naphthoate-lyase (EC 4.1.3.36), encoded by WP_005776026.1.
- 1-tetradecanoyl-sn-glycerol 3-phosphate + H+ + Myristoyl-ACP => 1,2-ditetradecanoyl-sn-glycerol 3-phosphate + ACP in the cytosol. 1-tetradecanoyl-sn-glycerol 3-phosphate O-acyltransferase (n-C14:0) (EC 2.3.1.51), encoded by WP_005780232.1.
- CTP + 1,2-ditetradecanoyl-sn-glycerol 3-phosphate => PPi + H+ + CDP-1,2-ditetradecanoylglycerol in the cytosol. CDP-diacylglycerol synthetase (n-C14:0) (EC 2.7.7.41), encoded by WP_005775482.1.
- CDP-1,2-ditetradecanoylglycerol + L-Serine => phosphatidylserine ditetradecanoyl + CMP + 2 H+ in the cytosol. Phosphatidylserine syntase (n-C14:0) (EC 2.7.8.8), encoded by WP_005823437.1.
- 2 H+ + phosphatidylserine ditetradecanoyl => phosphatidylethanolamine ditetradecanoyl + CO2 in the cytosol. Phosphatidylserine decarboxylase (n-C14:0) (EC 4.1.1.65), encoded by WP_122141557.1.
- LACT + H2O <=> Galactose + D-Glucose in the cytosol. Lactose galactohydrolase (EC 3.2.1.108, 3.2.1.23), encoded by WP_122141854.1 or WP_122142589.1 or WP_122142696.1 or WP_122130139.1 or WP_122141857.1 or WP_122142376.1 or WP_122141507.1 or WP_181996229.1 or WP_122142572.1 or WP_122141959.1 or WP_122143013.1 or WP_122142697.1 or WP_122141616.1 or WP_122141669.1 or WP_122143376.1 or WP_122142213.1 or WP_005811179.1 or WP_122142770.1 or WP_220575471.1 or WP_241159041.1 or WP_122143464.1 or WP_122143240.1.
- Maltopentaose + H2O <=> Maltotetraose + D-Glucose in the cytosol. Maltodextrin glucosidase (maltopentaose), encoded by WP_122143598.1 or WP_122143478.1 or WP_122143052.1 or WP_122143547.1.
- H2O + Maltohexaose <=> D-Glucose + Maltopentaose in the cytosol. Maltodextrin glucosidase (maltohexaose), encoded by WP_122143598.1 or WP_122143478.1 or WP_122143052.1 or WP_122143547.1.
- D-Glucose <=> D-Fructose in the cytosol. D-glucose aldose-ketose-isomerase (EC 5.3.1.5), encoded by WP_122142200.1.
- D-Fructose + ATP => ADP + H+ + D-fructose-6-phosphate in the cytosol. ATP:D-fructose 6-phosphotransferase (EC 2.7.1.1, 2.7.1.4), encoded by WP_005780717.1 or WP_005779597.1.
- D-mannose-6-phosphate <=> D-fructose-6-phosphate in the cytosol. D-mannose-6-phosphate aldose-ketose-isomerase (EC 5.3.1.8), encoded by WP_005776441.1.
- D-glucose-6-phosphate <=> D-fructose-6-phosphate in the cytosol. D-glucose-6-phosphate aldose-ketose-isomerase (EC 5.3.1.9), encoded by WP_005781398.1.
- Maltose + Maltohexaose <=> Maltoheptaose + D-Glucose in the cytosol. Amylomaltase (maltohexaose) (EC 2.4.1.25), encoded by WP_122142677.1.
- Phosphate + Maltopentaose <=> Glucose-1-phosphate + Maltotetraose in the cytosol. Maltodextrin phosphorylase (maltopentaose), encoded by WP_005806753.1.
- Glycogen + Phosphate <=> glycogen(n-1) + Glucose-1-phosphate in the cytosol. 1,4-alpha-glucan-branching enzyme, encoded by WP_005806753.1.
- Phosphate + Maltohexaose <=> Glucose-1-phosphate + Maltopentaose in the cytosol. Maltodextrin phosphorylase (maltohexaose), encoded by WP_005806753.1.
- 1,2-Diacyl-sn-glycerol ditetradec-7-enoyl + ATP => 1,2-ditetradec-7-enoyl-sn-glycerol 3-phosphate + ADP in the cytosol. diacylglycerol kinase (n-C14:1) (EC 2.7.1.107), encoded by WP_022011731.1.
- CTP + 1,2-ditetradec-7-enoyl-sn-glycerol 3-phosphate => CDP-1,2-ditetradec-7-enoylglycerol + PPi + H+ in the cytosol. CDP-diacylglycerol synthetase (n-C14:1) (EC 2.7.7.41), encoded by WP_005775482.1.
- L-Serine + CDP-1,2-ditetradec-7-enoylglycerol => CMP + 2 H+ + phosphatidylserine ditetradec-7-enoyl in the cytosol. Phosphatidylserine syntase (n-C14:1) (EC 2.7.8.8), encoded by WP_005823437.1.
- phosphatidylserine ditetradec-7-enoyl + 2 H+ => phosphatidylethanolamine ditetradec-7-enoyl + CO2 in the cytosol. Phosphatidylserine decarboxylase (n-C14:1) (EC 4.1.1.65), encoded by WP_122141557.1.
- 1,2-Dianteisoheptadecanoyl-sn-glycerol + ATP <=> 1,2-dianteisoheptadecanoyl-sn-glycerol 3-phosphate + ADP in the cytosol. anteisoheptadecanoyl-Diacylglycerol kinase (EC 2.7.1.107), encoded by WP_022011731.1.
- CTP + 1,2-dianteisoheptadecanoyl-sn-glycerol 3-phosphate => PPi + H+ + CDP-1,2-dianteisoheptadecanoylglycerol in the cytosol. anteisoheptadecanoyl-phosphatidate cytidylyltransferase (EC 2.7.7.41), encoded by WP_005775482.1.
- CDP-1,2-dianteisoheptadecanoylglycerol + L-Serine => Dianteisoheptadecanoylphosphatidylserine + CMP + 2 H+ in the cytosol. anteisoheptadecanoyl-CDPdiacylglycerol-serine O-phosphatidyltransferase (EC 2.7.8.8), encoded by WP_005823437.1.
- 2 H+ + Dianteisoheptadecanoylphosphatidylserine => Dianteisoheptadecanoylphosphatidylethanolamine + CO2 in the cytosol. anteisoheptadecanoyl-phosphatidylserine decarboxylase (EC 4.1.1.65), encoded by WP_122141557.1.
- 6-methyl-trans-oct-2-enoyl-ACP + NADH + H+ => 6-methyl-octanoyl-ACP + NAD in the cytosol. 6-methyl-trans-oct-2-enoyl-ACP:NAD+ oxidoreductase (A-specific) (EC 1.3.1.0), encoded by WP_005775707.1.
- Glycerophosphoglycerol + H2O => Glycerol-3-phosphate + Glycerol + H+ in the cytosol. Glycerophosphodiester phosphodiesterase (Glycerophosphoglycerol) (EC 3.1.4.46), encoded by WP_122143175.1 or WP_227560282.1.
- Glycerophosphoserine + H2O <=> L-Serine + H+ + Glycerol-3-phosphate in the cytosol. Glycerophosphodiester phosphodiesterase (Glycerophosphoserine) (EC 3.1.4.46), encoded by WP_122143175.1 or WP_227560282.1.
- CDP-1,2-diisohexadecanoylglycerol + L-Serine => Diisohexadecanoylphosphatidylserine + CMP + 2 H+ in the cytosol. isohexadecanoyl-CDPdiacylglycerol-serine O-phosphatidyltransferase (EC 2.7.8.8), encoded by WP_005823437.1.
- 2 H+ + Diisohexadecanoylphosphatidylserine => Diisohexadecanoylphosphatidylethanolamine + CO2 in the cytosol. isohexadecanoyl-phosphatidylserine decarboxylase (EC 4.1.1.65), encoded by WP_122141557.1.
- CDP-1,2-diisotetradecanoylglycerol + L-Serine => Diisotetradecanoylphosphatidylserine + CMP + 2 H+ in the cytosol. isotetradecanoyl-CDPdiacylglycerol-serine O-phosphatidyltransferase (EC 2.7.8.8), encoded by WP_005823437.1.
- 2 H+ + Diisotetradecanoylphosphatidylserine => Diisotetradecanoylphosphatidylethanolamine + CO2 in the cytosol. isotetradecanoyl-phosphatidylserine decarboxylase (EC 4.1.1.65), encoded by WP_122141557.1.
- CDP-1,2-dihexadec-9-enoylglycerol + L-Serine => phosphatidylserine dihexadec-9-enoyl + CMP + 2 H+ in the cytosol. Phosphatidylserine syntase (n-C16:1) (EC 2.7.8.8), encoded by WP_005823437.1.
- 2 H+ + phosphatidylserine dihexadec-9-enoyl => phosphatidylethanolamine dihexadec-9enoyl + CO2 in the cytosol. Phosphatidylserine decarboxylase (n-C16:1) (EC 4.1.1.65), encoded by WP_122141557.1.
- CDP-1,2-dianteisopentadecanoylglycerol + L-Serine => Dianteisopentadecanoylphosphatidylserine + CMP + 2 H+ in the cytosol. anteisopentadecanoyl-CDPdiacylglycerol-serine O-phosphatidyltransferase (EC 2.7.8.8), encoded by WP_005823437.1.
- 2 H+ + Dianteisopentadecanoylphosphatidylserine => Dianteisopentadecanoylphosphatidylethanolamine + CO2 in the cytosol. anteisopentadecanoyl-phosphatidylserine decarboxylase (EC 4.1.1.65), encoded by WP_122141557.1.
- L-Serine + CDP-1,2-dioctadecanoylglycerol => CMP + 2 H+ + phosphatidylserine dioctadecanoyl in the cytosol. Phosphatidylserine syntase (n-C18:0) (EC 2.7.8.8), encoded by WP_005823437.1.
- phosphatidylserine dioctadecanoyl + 2 H+ => phosphatidylethanolamine dioctadecanoyl + CO2 in the cytosol. Phosphatidylserine decarboxylase (n-C18:0) (EC 4.1.1.65), encoded by WP_122141557.1.
- L-Serine + CDP-1,2-didodecanoylglycerol => CMP + 2 H+ + phosphatidylserine didodecanoyl in the cytosol. Phosphatidylserine syntase (n-C12:0) (EC 2.7.8.8), encoded by WP_005823437.1.
- phosphatidylserine didodecanoyl + 2 H+ => phosphatidylethanolamine didodecanoyl + CO2 in the cytosol. Phosphatidylserine decarboxylase (n-C12:0) (EC 4.1.1.65), encoded by WP_122141557.1.
- CDP-1,2-diisopentadecanoylglycerol + L-Serine => CMP + 2 H+ + Diisopentadecanoylphosphatidylserine in the cytosol. isopentadecanoyl-CDPdiacylglycerol-serine O-phosphatidyltransferase (EC 2.7.8.8), encoded by WP_005823437.1.
- Diisopentadecanoylphosphatidylserine + 2 H+ => Diisopentadecanoylphosphatidylethanolamine + CO2 in the cytosol. isopentadecanoyl-phosphatidylserine decarboxylase (EC 4.1.1.65), encoded by WP_122141557.1.
- CDP-1,2-diisoheptadecanoylglycerol + L-Serine => Diisoheptadecanoylphosphatidylserine + CMP + 2 H+ in the cytosol. isoheptadecanoyl-CDPdiacylglycerol-serine O-phosphatidyltransferase (EC 2.7.8.8), encoded by WP_005823437.1.
- 2 H+ + Diisoheptadecanoylphosphatidylserine => Diisoheptadecanoylphosphatidylethanolamine + CO2 in the cytosol. isoheptadecanoyl-phosphatidylserine decarboxylase (EC 4.1.1.65), encoded by WP_122141557.1.
- L-Serine + CDP-1,2-dioctadec-11-enoylglycerol => phosphatidylserine dioctadec-11-enoyl + CMP + 2 H+ in the cytosol. Phosphatidylserine syntase (n-C18:1) (EC 2.7.8.8), encoded by WP_005823437.1.
- 2 H+ + phosphatidylserine dioctadec-11-enoyl => phosphatidylethanolamine dioctadec-11-enoyl + CO2 in the cytosol. Phosphatidylserine decarboxylase (n-C18:1) (EC 4.1.1.65), encoded by WP_122141557.1.
- L-Serine + CDP-1,2-dihexadecanoylglycerol => CMP + 2 H+ + phosphatidylserine dihexadecanoyl in the cytosol. Phosphatidylserine syntase (n-C16:0) (EC 2.7.8.8), encoded by WP_005823437.1.
- phosphatidylserine dihexadecanoyl + 2 H+ => phosphatidylethanolamine dihexadecanoyl + CO2 in the cytosol. Phosphatidylserine decarboxylase (n-C16:0) (EC 4.1.1.65), encoded by WP_122141557.1.
- Palmitoyl-ACP + 2 H+ + Glycerol-3-phosphate => 1-hexadecanoyl-sn-glycerol 3-phosphate + ACP in the cytosol. glycerol-3-phosphate acyltransferase (C16:0) (EC 2.3.1.15), encoded by WP_005779510.1 or WP_122143572.1.
- Glycerol-3-phosphate + CDP-1,2-dioctadecanoylglycerol => CMP + Phosphatidylglycerophosphate dioctadecanoyl in the cytosol. Phosphatidylglycerol synthase (n-C18:0) (EC 2.7.8.5), no gene assigned.
- Phosphatidylglycerophosphate dioctadecanoyl + H2O => Phosphate + H+ + Phosphatidylglycerol dioctadecanoyl in the cytosol. phosphatidylglycerol phosphate phosphatase (n-C18:0) (EC 3.1.3.27), no gene assigned.
- 2 Phosphatidylglycerol dioctadecanoyl => Glycerol + Stearoylcardiolipin (B. subtilis) in the cytosol. stearoyl-cardiolipin synthase, no gene assigned.
- Menaquinone 8 + NADH + H+ => Menaquinol 8 + NAD in the cytosol. NADH dehydrogenase (menaquinone-8 & 0 protons) (EC 1.6.5.3), encoded by WP_122142848.1 or WP_122142409.1.
- 12-methyl-trans-tetra-dec-2-enoyl-ACP + NADH + H+ => 12-methyl-tetra-decanoyl-ACP + NAD in the cytosol. 12-methyl-trans-tetra-dec-2-enoyl-ACP:NAD+ oxidoreductase (A-specific) (EC 1.3.1.0), encoded by WP_005775707.1.
- Acetyl-CoA + Spermidine => N8-Acetylspermidine + CoA + H+ in the cytosol. Spermidine acetyltransferase (N8) (EC 2.3.1.57), encoded by WP_005805429.1.
- S-Dihydroorotate + Menaquinone 8 => Orotate + Menaquinol 8 in the cytosol. dihydroorotic acid (menaquinone-8) (EC 1.3.3.1), encoded by WP_122143330.1.
- 13-methyl-3-oxo-tetra-decanoyl-ACP + NADPH + H+ <=> 13-methyl-3-hydroxy-tetra-decanoyl-ACP + NADP in the cytosol. 13-methyl-3-oxo-tetra-decanoyl-ACP:NADP+ oxidoreductase (EC 1.1.1.0), encoded by WP_122141600.1 or WP_122141601.1 or WP_122143531.1 or WP_122141607.1.
- Selenomethionine + H2O + ATP => Se-Adenosylselenomethionine + Phosphate + PPi + H+ in the cytosol. ATP:L-selenomethione S-adenosyltransferase (EC 2.5.1.6), encoded by WP_022012690.1.
- 8-methyl-3-oxo-nonanoyl-ACP + NADPH + H+ <=> 8-methyl-3-hydroxy-nonanoyl-ACP + NADP in the cytosol. 8-methyl-3-oxo-nonanoyl-ACP:NADP+ oxidoreductase (EC 1.1.1.0), encoded by WP_122141600.1 or WP_122141601.1 or WP_122143531.1 or WP_122141607.1.
- TTP + NAD => dTDP + NADP + H+ in the cytosol. NAD kinase (dTTP) (EC 2.7.1.23), encoded by WP_005781629.1.
- dTDP-rhamnose + kdo-phospho-heptosyl-phospho-heptosyl-heptosyl-kdo2-lipidA + 4 H+ <=> inner core oligosaccharide lipid A + dTDP in the cytosol. rhamnosyltransferase I (LPS core biosynthesis), encoded by WP_122141597.1.
- UDP-glucose + inner core oligosaccharide lipid A => UDP + 4 H+ + glucosyl-inner core oligosaccharide lipid A in the cytosol. glucosyltransferase I (LPS core synthesis), no gene assigned.
- glucosyl-inner core oligosaccharide lipid A + UDP-glucose => galactosyl-glucosyl-inner core oligosaccharide lipid A + UDP in the cytosol. galactosyltransferase I (LPS core synthesis), no gene assigned.
- UDP-glucose + galactosyl-glucosyl-inner core oligosaccharide lipid A => UDP + glucosyl-galactosyl-glucosyl-inner core oligosaccharide lipid A in the cytosol. glucosyltransferase II (LPS core synthesis), no gene assigned.
- glucosyl-galactosyl-glucosyl-inner core oligosaccharide lipid A + UDP-glucose => UDP + glucosyl-glucosyl-galactosyl-glucosyl-inner core oligosaccharide lipid A in the cytosol. glucosyltransferase III (LPS core synthesis), no gene assigned.
- glucosyl-glucosyl-galactosyl-glucosyl-inner core oligosaccharide lipid A + ADP-L-glycero-D-manno-heptose => ADP + core oligosaccharide lipid A in the cytosol. heptosyltransferase IV (LPS core synthesis), no gene assigned.
- Palmitoyllipoteichoic acid (n=24), linked, unsubstituted + 24 UDP-N-acetylglucosamine <=> Palmitoyllipoteichoic acid (n=24), linked, N-acetyl-D-glucosamine + 24 UDP in the cytosol. palmitoyl-lipoteichoic acid synthesis (n=24), linked, N-acetylglucosamine substituted (EC 2.7.8.-), encoded by WP_122142510.1.
- gly-pro-L + H2O => Glycine + L-Proline in the cytosol. methionyl aminopeptidase, encoded by WP_122141546.1 or WP_005806458.1 or WP_122143400.1.
- L-Proline + Ubiquinone-8 => H+ + 1-Pyrroline-5-carboxylate + Ubiquinol-8 in the cytosol. proline oxidase (EC 1.5.1.2), encoded by WP_181996404.1.
- fa4 + ATP + CoA => fa4coa + PPi + AMP in the cytosol. FACOAL150(anteiso) (EC 6.2.1.3), encoded by WP_122141913.1 or WP_032535413.1 or WP_122142575.1 or WP_005808472.1 or WP_122143571.1 or WP_122143342.1.
- N-Acetyl-D-glucosamine(anhydrous)N-Acetylmuramyl-tetrapeptide + H2O <=> N-Acetyl-D-glucosamine + 1,6-anhydrous-N-Acetylmuramyl-tetrapeptide in the cytosol. N-Acetyl-D-glucosamine(anhydrous)N-Acetylmuramyl-tetrapeptide beta -1,4-N-acetylglucosaminidase, encoded by WP_122143370.1.
- H2O + 1,6-anhydrous-N-Acetylmuramyl-tetrapeptide <=> L-alanine-D-glutamate-meso-2,6-diaminoheptanedioate-D-alanine + 1,6-anhydrous-N-Acetylmuramate in the cytosol. anhydrous-N-Acetylmuramyl-tetrapeptide amidase, encoded by WP_181996265.1 or WP_122142675.1 or WP_122142181.1.
- H2O + N-Acetyl-D-glucosamine(anhydrous)N-Acetylmuramyl-tetrapeptide <=> L-alanine-D-glutamate-meso-2,6-diaminoheptanedioate-D-alanine + N-Acetyl-D-glucosamine(anhydrous)N-Acetylmuramic acid in the cytosol. N-Acetyl-D-glucosamine(anhydrous)N-Acetylmuramyl-tetrapeptide amidase, encoded by WP_181996265.1 or WP_122142675.1 or WP_122142181.1.
- N-Acetyl-D-glucosamine(anhydrous)N-Acetylmuramyl-tripeptide + H2O <=> L-alanine-D-glutamate-meso-2,6-diaminoheptanedioate + N-Acetyl-D-glucosamine(anhydrous)N-Acetylmuramic acid in the cytosol. N-Acetyl-D-glucosamine(anhydrous)N-Acetylmuramyl-tripeptide amidase, encoded by WP_181996265.1 or WP_122142675.1 or WP_122142181.1.
- 1,6-anhydrous-N-Acetylmuramyl-tripeptide + H2O <=> 1,6-anhydrous-N-Acetylmuramate + L-alanine-D-glutamate-meso-2,6-diaminoheptanedioate in the cytosol. anhydrous-N-Acetylmuramyl-tripeptide amidase, encoded by WP_181996265.1 or WP_122142675.1 or WP_122142181.1.
- 1,2-Diisopentadecanoyl-sn-glycerol + ATP <=> 1,2-diisopentadecanoyl-sn-glycerol 3-phosphate + ADP in the cytosol. isopentadecanoyl-Diacylglycerol kinase (EC 2.7.1.107), encoded by WP_022011731.1.
- CTP + 1,2-diisopentadecanoyl-sn-glycerol 3-phosphate => PPi + H+ + CDP-1,2-diisopentadecanoylglycerol in the cytosol. isopentadecanoyl-phosphatidate cytidylyltransferase (EC 2.7.7.41), encoded by WP_005775482.1.
- Anteisopentadecanoyllipoteichoic acid (n=24), linked, unsubstituted + 24 UDP-N-acetylglucosamine <=> Anteisopentadecanoyllipoteichoic acid (n=24), linked, N-acetyl-D-glucosamine + 24 UDP in the cytosol. anteisopentadecanoyl-lipoteichoic acid synthesis (n=24), linked, N-acetylglucosamine substituted (EC 2.7.8.-), encoded by WP_122142510.1.
- 8-methyl-trans-dec-2-enoyl-ACP + NADH + H+ => 8-methyl-decanoyl-ACP + NAD in the cytosol. 8-methyl-trans-dec-2-enoyl-ACP:NAD+ oxidoreductase (A-specific) (EC 1.3.1.0), encoded by WP_005775707.1.
- 1,2-Diacyl-sn-glycerol dioctadec-11-enoyl + ATP <=> 1,2-dioctadec-11-enoyl-sn-glycerol 3-phosphate + ADP in the cytosol. diacylglycerol kinase (n-C18:1) (EC 2.7.1.107), encoded by WP_022011731.1.
- CTP + 1,2-dioctadec-11-enoyl-sn-glycerol 3-phosphate => CDP-1,2-dioctadec-11-enoylglycerol + PPi + H+ in the cytosol. CDP-diacylglycerol synthetase (n-C18:1) (EC 2.7.7.41), encoded by WP_005775482.1.
- 1,2-Diacyl-sn-glycerol dihexadecanoyl + ATP => 1,2-dihexadecanoyl-sn-glycerol 3-phosphate + ADP in the cytosol. diacylglycerol kinase (n-C16:0) (EC 2.7.1.107), encoded by WP_022011731.1.
- CTP + 1,2-dihexadecanoyl-sn-glycerol 3-phosphate => CDP-1,2-dihexadecanoylglycerol + PPi + H+ in the cytosol. CDP-diacylglycerol synthetase (n-C16:0) (EC 2.7.7.41), encoded by WP_005775482.1.
- 14-methyl-trans-pentadec-2-enoyl-ACP + NADH + H+ => 14-methyl-pentadecanoyl-ACP + NAD in the cytosol. 14-methyl-trans-pentadec-2-enoyl-ACP:NAD+ oxidoreductase (A-specific) (EC 1.3.1.0), encoded by WP_005775707.1.
- 4-methyl-3-oxo-pentanoyl-ACP + NADPH + H+ <=> 4-methyl-3-hydroxy-pentanoyl-ACP + NADP in the cytosol. 4-methyl-3-oxo-pentanoyl-ACP:NADP+ oxidoreductase (EC 1.1.1.0), encoded by WP_122141600.1 or WP_122141601.1 or WP_122143531.1 or WP_122141607.1.
- 13-methyl-trans-tetra-dec-2-enoyl-ACP + NADH + H+ => 13-methyl-tetra-decanoyl-ACP + NAD in the cytosol. 13-methyl-trans-tetra-dec-2-enoyl-ACP:NAD+ oxidoreductase (A-specific) (EC 1.3.1.0), encoded by WP_005775707.1.
- 10-methyl-3-oxo-undecanoyl-ACP + NADPH + H+ <=> 10-methyl-3-hydroxy-undecanoyl-ACP + NADP in the cytosol. 10-methyl-3-oxo-undecanoyl-ACP:NADP+ oxidoreductase (EC 1.1.1.0), encoded by WP_122141600.1 or WP_122141601.1 or WP_122143531.1 or WP_122141607.1.
- 5-methyl-3-oxo-hexanoyl-ACP + NADPH + H+ <=> NADP + 5-methyl-3-hydroxy-hexanoyl-ACP in the cytosol. 5-methyl-3-oxo-hexanoyl-ACP:NADP+ oxidoreductase (EC 1.1.1.0), encoded by WP_122141600.1 or WP_122141601.1 or WP_122143531.1 or WP_122141607.1.
- 5-methyl-3-hydroxy-hexanoyl-ACP <=> 5-methyl-trans-hex-2-enoyl-ACP + H2O in the cytosol. 5-methyl-3-hydroxy-hexanoyl-ACP hydro-lyase (EC 4.2.1.0), encoded by WP_005775630.1.
- NADH + H+ + 5-methyl-trans-hex-2-enoyl-ACP => 5-methyl-hexanoyl-ACP + NAD in the cytosol. 5-methyl-trans-hex-2-enoyl-ACP:NAD+ oxidoreductase (A-specific) (EC 1.3.1.0), encoded by WP_005775707.1.
- Undecaprenyl-diphospho-N-acetylmuramoyl-(N-acetylglucosamine)-L-alanyl-D-glutamyl-L-lysyl-D-alanyl-D-alanine + ATP + NH3 => Undecaprenyl-diphospho-N-acetylmuramoyl-(N-acetylglucosamine)-L-alanyl-D-glutaminyl-L-lysyl-D-alanyl-D-alanine + ADP + Phosphate + H+ in the cytosol. Undecaprenyl-diphospho-N-acetylmuramoyl-(N-acetylglucosamine)- (EC 6.3.1.2), encoded by WP_122142199.1.
- 10-methyl-trans-undec-2-enoyl-ACP + NADH + H+ => 10-methyl-undecanoyl-ACP + NAD in the cytosol. 10-methyl-trans-undec-2-enoyl-ACP:NAD+ oxidoreductase (A-specific) (EC 1.3.1.0), encoded by WP_005775707.1.